Amino Acid Metabolism in Roseobacter litoralis
Subsystem of Roseobacter-litoralis-strain-B14-M9 (27410/27410-2020-group-project-group11_-roseobacter), a genome-scale metabolic model of Roseobacter litoralis. It holds 5 reactions and 4 genes.
The model file names no subsystems; reactions are grouped by the subsystem or pathway that their identifiers have in BiGG, VMH, KEGG or MetaCyc, so a group may be only a fragment of its pathway.

- L-Alanine + H2O + NAD+ → H+ + NADH + Ammonium + Pyruvate in the cytosol. L-alanine dehydrogenase (EC 1.4.1.1), encoded by WP_187428188.1.
- ATP + CoA + 4-Hydroxyphenylacetate → AMP + Diphosphate + 4 Hydroxyphenylacetyl CoA C29H42N7O18P3S in the cytosol. Phenylacetate-CoA ligase (hydroxyphenylacetate) (EC 6.2.1.-), encoded by WP_187430675.1.
- Glyceraldehyde 3-phosphate + L-Glutamine + Alpha-D-Ribose 5-phosphate → L-Glutamate + H+ + 3 H2O + Phosphate + Pyridoxal 5'-phosphate in the cytosol. Pyridoxal-5-phosphate synthase, no gene assigned.
- N2-Acetyl-L-ornithine + L-Glutamate ⇌ N-Acetyl-L-glutamate + Ornithine in the cytosol. Ornithine transacetylase (EC 2.3.1.35), encoded by WP_187428433.1 or WP_187430374.1.
- L-Homoserine + O-Phospho-L-serine → O-Phospho-L-homoserine + L-Serine in the cytosol. Phosphoserine:homoserine phosphotransferase, no gene assigned.